Path2Models BMID000000141730: Carbon fixation pathways in prokaryotes
Organism: Glaciecola nitratireducens (strain JCM 12485 / KCTC 12276 / FR1064)
29 reactions and 77 genes.
The model assigns no subsystems; reactions are grouped by the KEGG pathway of their KEGG reaction, so a group may be only a fragment of its pathway. Arrows are two-way because the pipeline did not curate directions.

1. Succinate:CoA ligase (ADP-forming), EC 6.2.1.4, 6.2.1.5
   ADP + phosphate + succinyl-CoA(5-) <-> CoA + succinate(2-) + ATP  (intracellular)
   Genes: GNIT_2026 or GNIT_2027

2. Succinate:(acceptor) oxidoreductase, EC 1.3.5.1, 1.3.99.1
   H(+) + succinate(2-) + FAD <-> H(+) + FADH2 + fumarate(2-)  (intracellular)
   Genes: GNIT_2030 or GNIT_2031 or GNIT_2032 or GNIT_2033

3. (S)-malate hydro-lyase (fumarate-forming), EC 4.2.1.2
   H2O + fumarate(2-) <-> (S)-malate  (intracellular)
   Genes: GNIT_1952 or GNIT_2626 or MetaCyc_GJU2_1952_MONOMER or MetaCyc_GJU2_2626_MONOMER

4. (S)-malate:NAD+ oxidoreductase, EC 1.1.1.299, 1.1.1.37, 1.1.1.38
   H(+) + NADH(2-) + oxaloacetate <-> NAD(+) + (S)-malate  (intracellular)
   Genes: GNIT_0742 or MetaCyc_GJU2_742_MONOMER

5. succinyl-CoA:malate CoA-transferase, EC 2.8.3.-
   succinyl-CoA(5-) + (S)-malate <-> (S)-malyl-CoA + succinate(2-)  (intracellular)
   Genes: GNIT_2026 or GNIT_2027

6. (S)-3-Hydroxybutanoyl-CoA:NAD+ oxidoreductase, EC 1.1.1.157, 1.1.1.211, 1.1.1.35
   H(+) + NADH(2-) + acetoacetyl-CoA(4-) <-> (S)-3-hydroxybutanoyl-CoA(4-) + NAD(+)  (intracellular)
   Genes: GNIT_0114 or GNIT_1206 or GNIT_1561 or GNIT_2932

7. (S)-3-Hydroxybutanoyl-CoA hydro-lyase, EC 4.2.1.-, 4.2.1.116, 4.2.1.17, 4.2.1.55
   H2O + crotonoyl-CoA(4-) <-> (S)-3-hydroxybutanoyl-CoA(4-)  (intracellular)
   Genes: GNIT_0569 or GNIT_1206 or GNIT_2178 or GNIT_2932 or MetaCyc_GJU2_1561_MONOMER

8. 5-methyltetrahydrofolate:NAD+ oxidoreductase, EC 1.5.1.20
   H(+) + NADH(2-) + (6R)-5,10-methylenetetrahydrofolate <-> 5-methyltetrahydrofolate(2-) + NAD(+)  (intracellular)
   Genes: GNIT_0543 or MetaCyc_GJU2_1855_MONOMER or MetaCyc_GJU2_543_MONOMER

9. isocitrate hydro-lyase (cis-aconitate-forming), EC 4.2.1.3
   H2O + cis-aconitate(3-) <-> isocitrate(3-)  (intracellular)
   Genes: GNIT_0691 or GNIT_2625 or GNIT_3156

10. Isocitrate:NADP+ oxidoreductase (decarboxylating), EC 1.1.1.42
   CO(2) + 2-oxoglutarate + NADPH <-> NADP(+) + isocitrate(3-)  (intracellular)
   Genes: GNIT_2134 or GNIT_2478

11. 3-oxopropanoate:NADP+ oxidoreductase (CoA-malonylating), EC 1.2.1.-, 1.2.1.18, 1.2.1.75
   H(+) + malonyl-CoA(5-) + NADPH <-> CoA + 3-oxopropanoate + NADP(+)  (intracellular)
   Genes: GNIT_1999

12. 5,10-methylenetetrahydrofolate:NADP+ oxidoreductase, EC 1.5.1.5
   (6R)-5,10-methylenetetrahydrofolate + NADP(+) <-> (6R)-5,10-methenyltetrahydrofolate + NADPH  (intracellular)
   Genes: GNIT_1044 or MetaCyc_GJU2_1044_MONOMER

13. 5,10-Methenyltetrahydrofolate 5-hydrolase (decyclizing), EC 3.5.4.9, 6.3.4.3
   H2O + (6R)-5,10-methenyltetrahydrofolate <-> H(+) + 10-formyltetrahydrofolate(2-)  (intracellular)
   Genes: GNIT_1044 or MetaCyc_GJU2_1044_MONOMER

14. Formate:tetrahydrofolate ligase (ADP-forming), EC 3.5.4.9, 6.3.4.3
   ATP + formate + (6S)-5,6,7,8-tetrahydrofolate <-> 10-formyltetrahydrofolate(2-) + ADP + phosphate  (intracellular)
   Genes: GNIT_1755 or GNIT_1963 or GNIT_3458 or MetaCyc_GJU2_1044_MONOMER

15. formate:NADP+ oxidoreductase, EC 1.2.1.2, 1.2.1.43
   formate + NADP(+) <-> CO(2) + NADPH  (intracellular)
   Genes: GNIT_2862 or GNIT_3321 or GNIT_3322 or GNIT_3323 or GNIT_3325

16. phosphate:oxaloacetate carboxy-lyase (adding phosphate;phosphoenolpyruvate-forming), EC 4.1.1.31
   H(+) + oxaloacetate + phosphate <-> CO(2) + H2O + phosphoenolpyruvate  (intracellular)
   Genes: GNIT_0746 or GNIT_3293

17. pyruvate:ferredoxin 2-oxidoreductase (CoA-acetylating), EC 1.2.7.-, 1.2.7.1
   H(+) + CO(2) + reduced ferredoxin + acetyl-CoA(4-) <-> CoA + oxidized ferredoxin + pyruvate  (intracellular)
   Genes: GNIT_2671 or GNIT_2672 or GNIT_2673 or GNIT_2866 or GNIT_2867 or GNIT_2868

18. 2-oxoglutarate:ferredoxin oxidoreductase (decarboxylating), EC 1.2.7.3
   2 H(+) + CO(2) + 2 reduced ferredoxin + succinyl-CoA(5-) <-> CoA + 2 oxidized ferredoxin + 2-oxoglutarate  (intracellular)
   Genes: GNIT_2028 or GNIT_2029 or GNIT_2671

19. ATP:pyruvate,water phosphotransferase, EC 2.7.9.2
   H2O + pyruvate + ATP <-> 2 H(+) + AMP + phosphoenolpyruvate + phosphate  (intracellular)
   Genes: GNIT_1617 or GNIT_3372 or GNIT_2113 or MetaCyc_GJU2_1617_MONOMER or MetaCyc_GJU2_3372_MONOMER

20. Pyruvate:carbon-dioxide ligase (ADP-forming), EC 6.4.1.1
   pyruvate + ATP + bicarbonate <-> H(+) + oxaloacetate + ADP + phosphate  (intracellular)
   Genes: GNIT_2323 or GNIT_2324 or GNIT_2325

21. acetyl-CoA:oxaloacetate C-acetyltransferase [(pro-S)-carboxymethyl-forming, ADP-phosphorylating], EC 2.3.3.8, 4.1.3.6
   CoA + citrate + ATP <-> acetyl-CoA(4-) + oxaloacetate + ADP + phosphate  (intracellular)
   Genes: GNIT_2034 or GNIT_3429

22. Acetate:CoA ligase (AMP-forming), EC 6.2.1.1
   diphosphate(3-) + AMP + acetyl-CoA(4-) <-> CoA + acetate + ATP  (intracellular)
   Genes: GNIT_2791 or GNIT_2869 or MetaCyc_GJU2_2791_MONOMER or MetaCyc_GJU2_2869_MONOMER

23. ATP:acetate phosphotransferase, EC 2.7.2.1, 2.7.2.15
   acetyl phosphate(2-) + ADP <-> acetate + ATP  (intracellular)
   Genes: GNIT_3413 or MetaCyc_GJU2_3413_MONOMER

24. Acetyl-CoA:acetyl-CoA C-acetyltransferase, EC 2.3.1.16, 2.3.1.9
   CoA + acetoacetyl-CoA(4-) <-> 2 acetyl-CoA(4-)  (intracellular)
   Genes: GNIT_0113 or GNIT_0230 or GNIT_1701 or GNIT_3171

25. Acetyl-CoA:carbon-dioxide ligase (ADP-forming), EC 6.4.1.2
   H(+) + malonyl-CoA(5-) + ADP + phosphate <-> acetyl-CoA(4-) + ATP + bicarbonate  (intracellular)
   Genes: GNIT_1444 or GNIT_2442 or GNIT_3447 or GNIT_3448

26. acetyl-CoA:phosphate acetyltransferase, EC 2.3.1.8
   CoA + acetyl phosphate(2-) <-> acetyl-CoA(4-) + phosphate  (intracellular)
   Genes: MetaCyc_GJU2_3412_MONOMER

27. citrate hydro-lyase (cis-aconitate-forming), EC 4.2.1.3, 4.2.1.4
   H2O + cis-aconitate(3-) <-> citrate  (intracellular)
   Genes: GNIT_0691 or GNIT_2625 or GNIT_3156 or MetaCyc_GJU2_691_MONOMER or MetaCyc_GJU2_2625_MONOMER or MetaCyc_GJU2_3156_MONOMER

28. Methylmalonyl-CoA epimerase, EC 5.1.99.1
   (R)-methylmalonyl-CoA(5-) <-> (S)-methylmalonyl-CoA(5-)  (intracellular)
   Genes: GNIT_3178

29. 3-Hydroxypropionyl-CoA hydro-lyase, EC 4.2.1.116, 4.2.1.17
   H2O + acryloyl-CoA(4-) <-> 3-hydroxypropanoyl-CoA(4-)  (intracellular)
   Genes: GNIT_0569 or GNIT_1206 or GNIT_2178 or GNIT_2932